# Cardiolipin Biosynthesis CL(12:0/12:0/20:1(11Z)/26:0) (SMP0005274, PW006072)

Organism: Saccharomyces cerevisiae
Category: Metabolite Pathway / Metabolic

## Reactions
1. Hydrogen Ion + Glycerone phosphate + NADPH => NADP + Glycerol 3-phosphate
2. (2E)-Hexadecenoyl-CoA + Glycerol 3-phosphate => Coenzyme A + 1-palmitoylglycerol 3-phosphate; enzyme: Glycerol-3-phosphate O-acyltransferase (GPT2, SCT1)
3. Palmityl-CoA + 1-palmitoylglycerol 3-phosphate => Coenzyme A + PA(12:0/12:0); enzyme: oleoyl-CoA: lysophosphatidate acyltransferase (LOA1, ALE1, TGL4, SLC1, TGL5)
4. Transport: PA(12:0/12:0) [Endoplasmic Reticulum] => PA(12:0/12:0) [Mitochondrial Outer Membrane]; transporter: ERMES COMPLEX (MMM1, MDM12, MDM10, MDM34)
5. Transport: PA(12:0/12:0) [Mitochondrial Outer Membrane] => PA(12:0/12:0) [Inner Membrane]; transporter: Ups1/Mdm35p heterodimer (UPS1, MDM35)
6. Cytidine triphosphate + Hydrogen Ion + PA(12:0/12:0) => CDP-DG(12:0/12:0) + Pyrophosphate; enzyme: Phosphatidate cytidylyltransferase (CDS1, TAM41); EC 2.7.7.41
7. CDP-DG(12:0/12:0) + Glycerol 3-phosphate => Cytidine monophosphate + PGP(12:0/12:0) + Hydrogen Ion; enzyme: CDP-diacylglycerol--glycerol-3-phosphate 3-phosphatidyltransferase (PGS1); EC 2.7.8.5
8. Water + PGP(12:0/12:0) => PG(12:0/12:0) + Phosphate; enzyme: Phosphatidylglycerophosphatase GEP4, mitochondrial (GEP4); EC 3.1.3.27
9. PG(12:0/12:0) + CDP-DG(20:1(11Z)/26:0) => Cytidine monophosphate + CL(12:0/12:0/20:1(11Z)/26:0) + Hydrogen Ion; enzyme: Cardiolipin synthase (CMP-forming) (CRD1); EC 2.7.8.41
10. CL(12:0/12:0/20:1(11Z)/26:0) => CL(12:0/12:0/20:1(11Z)/26:0) (the change is not specified)
11. CL(12:0/12:0/20:1(11Z)/26:0) => 1-MLCL(0:0/16:0/16:0/16:0); enzyme: lipase Cldp1 (CENPK1137D_3078)
12. 1-MLCL(0:0/16:0/16:0/16:0) => 2-MLCL(12:0/12:0/20:1(11Z)/0:0)
13. 2-MLCL(12:0/12:0/20:1(11Z)/0:0) => 2-MLCL(12:0/12:0/20:1(11Z)/0:0) (the change is not specified)
14. 2-MLCL(12:0/12:0/20:1(11Z)/0:0) => CL(12:0/12:0/20:1(11Z)/26:0); enzyme: transacylase Taz1p (CENPK1137D_1833)

## Proteins
Glycerol-3-phosphate O-acyltransferase 2 (GPT2, P36148); Glycerol-3-phosphate O-acyltransferase 1 (SCT1, P32784); acyl-CoA:lyso-phospholipid acyltransferase (ALE1, Q08548); Probable 1-acyl-sn-glycerol-3-phosphate acyltransferase (SLC1, P33333); Lipase 4 (TGL4, P36165); Lysophosphatidic acid:oleoyl-CoA acyltransferase 1 (LOA1, Q06508); Lipase 5 (TGL5, Q12043); CDP-diacylglycerol--glycerol-3-phosphate 3-phosphatidyltransferase (PGS1, P25578); Phosphatidate cytidylyltransferase, mitochondrial (TAM41, P53230); Phosphatidylglycerophosphatase GEP4, mitochondrial (GEP4, P38812); Protein UPS1, mitochondrial (UPS1, Q05776); Mitochondrial distribution and morphology protein 34 (MDM34, P53083); Phosphatidate cytidylyltransferase (CDS1, P38221); Mitochondrial distribution and morphology protein 35 (MDM35, O60200); Maintenance of mitochondrial morphology protein 1 (MMM1, P41800); Mitochondrial distribution and morphology protein 10 (MDM10, P18409); Mitochondrial distribution and morphology protein 12 (MDM12, Q92328); Cardiolipin synthase (CMP-forming) (CRD1, Q07560); lipase Cldp1 (CENPK1137D_3078, N1P9W4); transacylase Taz1p (CENPK1137D_1833, N1NWI7)

## Metabolites
(2E)-Hexadecenoyl-CoA; 1-MLCL(0:0/16:0/16:0/16:0); 1-palmitoylglycerol 3-phosphate; 2-MLCL(12:0/12:0/20:1(11Z)/0:0); CDP-DG(12:0/12:0); CDP-DG(20:1(11Z)/26:0); CL(12:0/12:0/20:1(11Z)/26:0); Coenzyme A; Cytidine monophosphate; Cytidine triphosphate; Glycerol 3-phosphate; Glycerone phosphate; Hydrogen Ion; NADP; NADPH; PA(12:0/12:0); PG(12:0/12:0); PGP(12:0/12:0); Palmityl-CoA; Phosphate; Pyrophosphate; Water

## Description
The biosynthesis of cardiolipin (CL) begins in the endoplasmic reticulum. Glycerone phosphate interacts with an NADPH resulting in the release of NADP and glycerol 3-phosphate. Glycerol 3-phosphate reacts with glycerol-3-phosphate O-acyltransferase resulting in the release of 1-acyl-sn-glycerol 3-phosphate (lysophosphatidic acid or LysoPA). The resulting compound reacts with an acyl-CoA via lysophosphatidate acyltransferase, resulting in the release of a phosphatidic acid (PA or 1,2-diacyl-sn-glycerol 3-phosphate). Phosphatidic acid is transported to the mitochondrial outer membrane. Once in, it gets transported into the mitochondrial inner membrane. The phosphatidic acid reacts with cytidine triphosphate through a phosphatidate cytidyltransferase resulting in the release of a CDP-diacylglycerol (CDP-DG). The resulting compound reacts with a glycerol 3-phosphate through a CDP-diacylglycerol-glycerol-3-phosphate 3-phosphatidyltransferase resulting in the release of cytidine monophosphate and phosphatidylglycerophosphate (PGP). PGP reacts with phosphatidylglycerophosphatase GEP4 resulting in the release of phosphatidylglycerol (PG). PG reacts with a CDP-DG through a cardiolipin synthase resulting in the release of CL and cytidine monophosphate. Cardiolipin remodelling begins with the removal of an acyl chain to form 1-monolysocardiolipin (1-MLCL) via the lipase Cld1p. This is followed by the enzyme Taz1p transferring an acyl chain from a phospholipid (e.g. phosphatidylcholine) to reform cardiolipin.

## References
PMID 8196651, PMID 7961476, PMID 15210723, PMID 7476212, PMID 8789261, PMID 9169874, PMID 11544256, PMID 8196765, PMID 24374639, PMID 7608137, PMID 1332308, PMID 8972579, PMID 8203164